172827.0 (lanl/friendlyNets): Glyoxylate and dicarboxylate metabolism
Organism: Meiothermus taiwanensis
7 reactions and 7 genes.
The model file names no subsystems; reactions are grouped by the subsystem or pathway that their identifiers have in BiGG, VMH, KEGG or MetaCyc, so a group may be only a fragment of its pathway.

reaction | equation | compartment | EC | gene rule | PMID
(3R)-3-Hydroxybutanoyl-CoA hydro-lyase | (R)-3-Hydroxybutanoyl-CoA <=> Crotonyl-CoA + H2O | cytosol | 4.2.1.55 | WP_051349799.1 | -
isocitrate glyoxylate-lyase (succinate-forming) | Isocitrate <=> Succinate + Glyoxalate | cytosol | 4.1.3.1 | WP_027887506.1 | -
4-hydroxy-2-oxoglutarate glyoxylate-lyase (pyruvate-forming) | 4-Hydroxy-2-oxoglutarate <=> Pyruvate + Glyoxalate | cytosol | 4.1.3.16, 4.1.3.42 | WP_027888504.1 and WP_027888504.1 | -
10-Formyltetrahydrofolate amidohydrolase | H2O + 10-Formyltetrahydrofolate => Formate + H+ + Tetrahydrofolate | cytosol | 3.5.1.10 | WP_027887701.1 | -
Formate:NAD+ oxidoreductase | NAD + Formate => NADH + CO2 | cytosol | 1.17.1.9, 1.2.1.2 | WP_223299633.1 | -
2-Phosphoglycolate phosphohydrolase | 2-Phosphoglycolate + H2O => Phosphate + Glycolate | cytosol | 3.1.3.18 | WP_027886625.1 | -
Glycolate:oxygen 2-oxidoreductase | Glycolate + O2 => H2O2 + Glyoxalate | cytosol | 1.1.3.15 | WP_027887053.1 | -

Genes: WP_051349799.1, WP_027887506.1, WP_027887053.1, WP_027888504.1, WP_027887701.1, WP_223299633.1, WP_027886625.1